One subsystem of AGORA2 Enterobacter hormaechei YT3, a genome-scale metabolic model of Enterobacter hormaechei YT3, version 2.01: 9 reactions and 16 genes.

reaction | equation | compartment | EC | gene rule | PMID
Alanyl Aminopeptidase (Cys-Gly) | L-cysteinylglycine + H2O => L-cysteine + Glycine | cytosol | 3.4.11.1, 3.4.11.2, 3.4.11.23, 3.4.13.-, 3.4.13.18 | g.31510.CDS.163 or (g.31510.CDS.1283 or g.31510.CDS.3342) or g.31510.CDS.71 or g.31510.CDS.3291 or g.31510.CDS.616 or g.31510.CDS.3249 or g.31510.CDS.3998 or (g.31510.CDS.213 or g.31510.CDS.3249) | -
Gamma-Glutamylcysteine Synthetase | ATP + L-cysteine + L-glutamate => ADP + gamma-L-Glutamyl-L-cysteine + H+ + phosphate | cytosol | 6.3.2.2 | g.31510.CDS.3251 | -
Glutathione Synthetase | ATP + gamma-L-Glutamyl-L-cysteine + Glycine => ADP + Reduced glutathione + H+ + phosphate | cytosol | 6.3.2.3 | g.31510.CDS.3066 | -
Glutathione Peroxidase | 2 Reduced glutathione + Hydrogen peroxide => Oxidized glutathione + 2 H2O | cytosol | 1.11.1.9 | g.31510.CDS.2859 or g.31510.CDS.2859 | -
glutathione disulfide reductase | 2 Reduced glutathione + NADP+ <=> Oxidized glutathione + H+ + NADPH | cytosol | 1.8.1.7 | g.31510.CDS.3409 | -
5-Oxoproline Amidohydrolase (ATP-Hydrolysing) (Ir) | 5-oxoprolinate + ATP + 2 H2O => ADP + L-glutamate + H+ + phosphate | cytosol | 3.5.2.9 | g.31510.CDS.3392 | -
(5-Glutamyl)-peptide:amino-acid 5-glutamyltransferase | L-3-Cyanoalanine + L-glutamate + H+ <=> gamma-Glutamyl-beta-cyanoalanine + H2O | cytosol | 2.3.2.2 | g.31510.CDS.521 or g.31510.CDS.3523 | -
(5-Glutamyl)-peptide:amino-acid 5-glutamyltransferase | L-3-Cyanoalanine + L-glutamate + 2 H+ => gamma-Glutamyl-3-aminopropiononitrile + CO2 + H2O | cytosol | 2.3.2.2 | g.31510.CDS.3523 or g.31510.CDS.521 | -
Gamma-glutamyltransferase | L-cysteinylglycine + L-glutamate => Reduced glutathione + H2O | cytosol | 2.3.2.2 | g.31510.CDS.3523 or g.31510.CDS.521 | -

Subsystem: Glutathione metabolism